Propanoate metabolism - Cereibacter sphaeroides 2.4.1
KEGG pathway rsp00640
Organism: Cereibacter sphaeroides 2.4.1 (Prokaryotes > Bacteria > Alphaproteobacteria > Cereibacter)
Derived from the reference map by orthology, which does not show that the pathway is active here.
Class: Metabolism > Carbohydrate metabolism

Propanoyl-CoA metabolism, propanoyl-CoA => succinyl-CoA (module M00741, complete in this genome)
1) Propanoyl-CoA => (S)-Methylmalonyl-CoA. ATP + Propanoyl-CoA + HCO3- <=> ADP + Orthophosphate + (S)-Methylmalonyl-CoA (R01859, EC 6.4.1.3). Catalysed by propionyl-CoA carboxylase alpha subunit: pccA (RSP_2191); propionyl-CoA carboxylase beta subunit: pccB (RSP_2189).
2) (S)-Methylmalonyl-CoA <=> (R)-Methylmalonyl-CoA. (R)-Methylmalonyl-CoA <=> (S)-Methylmalonyl-CoA (R02765, EC 5.1.99.1). Catalysed by methylmalonyl-CoA/ethylmalonyl-CoA epimerase: RSP_0812.
3) (R)-Methylmalonyl-CoA <=> Succinyl-CoA (R00833, EC 5.4.99.2). Catalysed by methylmalonyl-CoA mutase: mcmA (RSP_2192).

Further reactions
Propenoyl-CoA <=> 3-Hydroxypropionyl-CoA. 3-Hydroxypropionyl-CoA <=> Propenoyl-CoA + H2O (R03045, EC 4.2.1.17). Catalysed by 3-hydroxyacyl-CoA dehydrogenase / enoyl-CoA hydratase / 3-hydroxybutyryl-CoA epimerase: RSP_2196.
3-Oxopropanoate => Acetyl-CoA. 3-Oxopropanoate + CoA + NAD+ <=> Acetyl-CoA + CO2 + NADH + H+ (R00705, EC 1.2.1.18, 1.2.1.27). Catalysed by malonate-semialdehyde dehydrogenase (acetylating) / methylmalonate-semialdehyde dehydrogenase: RSP_2962.
3-Oxopropanoate => Acetyl-CoA. 3-Oxopropanoate + CoA + NADP+ <=> Acetyl-CoA + CO2 + NADPH + H+ (R00706, EC 1.2.1.18). Catalysed by malonate-semialdehyde dehydrogenase (acetylating) / methylmalonate-semialdehyde dehydrogenase: RSP_2962.
(Z)-But-2-ene-1,2,3-tricarboxylate <=> (2S,3R)-3-Hydroxybutane-1,2,3-tricarboxylate. (2S,3R)-3-Hydroxybutane-1,2,3-tricarboxylate <=> (Z)-But-2-ene-1,2,3-tricarboxylate + H2O (R04425, EC 4.2.1.99). Catalysed by aconitate hydratase A / 2-methylisocitrate dehydratase: RSP_1806.
Propanoyl-CoA <=> Propionyladenylate. Propionyladenylate + CoA <=> AMP + Propanoyl-CoA (R00926, EC 6.2.1.1, 6.2.1.17). Catalysed by acetyl-CoA synthetase: RSP_0579; propionyl-CoA synthetase: acsA (RSP_1592).
Propionyladenylate <=> Propanoate. ATP + Propanoate <=> Diphosphate + Propionyladenylate (R01354, EC 6.2.1.1, 6.2.1.17). Catalysed by acetyl-CoA synthetase: RSP_0579; propionyl-CoA synthetase: acsA.
Propanoyl phosphate <=> Propanoyl-CoA. Propanoyl-CoA + Orthophosphate <=> Propanoyl phosphate + CoA (R00921, EC 2.3.1.8). Catalysed by phosphate acetyltransferase: RSP_1255, pta (RSP_4009).
Thiamin diphosphate + 2-Oxobutanoate => 2-(alpha-Hydroxypropyl)thiamine diphosphate. 2-Oxobutanoate + Thiamin diphosphate <=> 2-(alpha-Hydroxypropyl)thiamine diphosphate + CO2 (R10996, EC 1.2.4.4). Catalysed by 2-oxoisovalerate dehydrogenase E1 component: RSP_1294.
2-(alpha-Hydroxypropyl)thiamine diphosphate + Enzyme N6-(lipoyl)lysine <=> Enzyme N6-(S-propyldihydrolipoyl)lysine + Thiamin diphosphate (R10997, EC 1.2.4.4). Catalysed by 2-oxoisovalerate dehydrogenase E1 component: RSP_1294.
Enzyme N6-(dihydrolipoyl)lysine => Enzyme N6-(lipoyl)lysine. Enzyme N6-(dihydrolipoyl)lysine + NAD+ <=> Enzyme N6-(lipoyl)lysine + NADH + H+ (R07618, EC 1.8.1.4). Catalysed by dihydrolipoyl dehydrogenase: RSP_0962, RSP_2968.
Propanoate <=> Propanoyl phosphate. ATP + Propanoate <=> ADP + Propanoyl phosphate (R01353, EC 2.7.2.1). Catalysed by acetate kinase: RSP_1254.
Propenoyl-CoA => Propanoyl-CoA. Propanoyl-CoA + NADP+ <=> Propenoyl-CoA + NADPH + H+ (R00919, EC 1.3.1.-). Catalysed by acrylyl-CoA reductase (NADPH): RSP_1434.
Acetyl-CoA => Malonyl-CoA. ATP + Acetyl-CoA + HCO3- <=> ADP + Orthophosphate + Malonyl-CoA (R00742, EC 6.4.1.2). Catalysed by acetyl-CoA carboxylase, biotin carboxylase subunit: accC (RSP_0191); acetyl-CoA carboxylase carboxyl transferase subunit alpha: accA (RSP_1772); acetyl-CoA carboxylase carboxyl transferase subunit beta: accD (RSP_0929); acetyl-CoA carboxylase biotin carboxyl carrier protein: accB (RSP_0190).
(S)-Methylmalonate semialdehyde => Propanoyl-CoA. (S)-Methylmalonate semialdehyde + CoA + NAD+ <=> Propanoyl-CoA + CO2 + NADH + H+ (R00935, EC 1.2.1.27). Catalysed by malonate-semialdehyde dehydrogenase (acetylating) / methylmalonate-semialdehyde dehydrogenase: RSP_2962.
Succinate <=> Succinyl-CoA. ATP + Succinate + CoA <=> ADP + Orthophosphate + Succinyl-CoA (R00405, EC 6.2.1.5). Catalysed by succinyl-CoA synthetase alpha subunit: sucD (RSP_0966); succinyl-CoA synthetase beta subunit: sucC (RSP_0967).

Compounds on the reference map, across all species
Acetyl-CoA; Succinate; Thiamin diphosphate; Malonyl-CoA; Succinyl-CoA; beta-Alanine; Propanoyl-CoA; 2-Oxobutanoate; Glycerone phosphate; Propanoate; (S)-Lactate; 3-Oxopropanoate; (S)-Lactaldehyde; Propanal; Acrylic acid; Methylglyoxal; Propane-1,2-diol; (S)-Methylmalonyl-CoA; Propynoate; Lactoyl-CoA; Propenoyl-CoA; 3-Hydroxypropanoate; (R)-Methylmalonyl-CoA; Methylmalonate; 2-Methylcitrate; beta-Alanyl-CoA; Propanoyl phosphate; (Z)-But-2-ene-1,2,3-tricarboxylate; (2S,3R)-3-Hydroxybutane-1,2,3-tricarboxylate; Hydroxyacetone; 3-Hydroxypropionyl-CoA; Propane-1-ol; Propionyladenylate; 2-Hydroxybutanoic acid; 3-Oxopropionyl-CoA; (S)-Methylmalonate semialdehyde; Enzyme N6-(lipoyl)lysine; Enzyme N6-(dihydrolipoyl)lysine; 2-(alpha-Hydroxypropyl)thiamine diphosphate; Enzyme N6-(S-propyldihydrolipoyl)lysine; 2-Methyl-trans-aconitate

Modules complete in this genome
Propanoyl-CoA metabolism, propanoyl-CoA => succinyl-CoA (M00741)

Related pathways
Glycolysis / Gluconeogenesis; Citrate cycle (TCA cycle); Glycine, serine and threonine metabolism; Cysteine and methionine metabolism; Valine, leucine and isoleucine degradation; beta-Alanine metabolism; Pyruvate metabolism; C5-Branched dibasic acid metabolism; Pantothenate and CoA biosynthesis
